Transport, Outer Membrane Porin in an organism or community that the file does not name
Subsystem of ModelinRefCondition_5g2oxpt (SystemsBioinformatics/cbmpy), a genome-scale metabolic model of an organism or community that the file does not name. It holds 44 reactions.
The model file names no subsystems; reactions are grouped by the subsystem or pathway that their identifiers have in BiGG, VMH, KEGG or MetaCyc, so a group may be only a fragment of its pathway.

1. calcium (Ca+2) transport via diffusion (extracellular to periplasm), EC 3.6.3.8
   Calcium [extracellular space] <-> Calcium [periplasm]

2. L-glutamate transport via diffusion (extracellular to periplasm)
   L-Glutamate [extracellular space] <-> L-Glutamate [periplasm]

3. Glycine transport via diffusion (extracellular to periplasm)
   Glycine [extracellular space] <-> Glycine [periplasm]

4. L-glutamine transport via diffusion (extracellular to periplasm)
   L-Glutamine [extracellular space] <-> L-Glutamine [periplasm]

5. iron (II) transport via diffusion (extracellular to periplasm)
   Fe2+ [extracellular space] <-> Fe2+ [periplasm]

6. molybdate transport via diffusion (extracellular to periplasm)
   Molybdate [extracellular space] <-> Molybdate [periplasm]

7. H2O transport via diffusion (extracellular to periplasm)
   H2O [extracellular space] <-> H2O [periplasm]

8. proton transport via diffusion (extracellular to periplasm)
   H+ [extracellular space] <-> H+ [periplasm]

9. Malate transport via diffusion (extracellular to periplasm)
   L-Malate [extracellular space] <-> L-Malate [periplasm]

10. pyruvate transport via diffusion (extracellular to periplasm)
   Pyruvate [extracellular space] <-> Pyruvate [periplasm]

11. alpha-ketoglutarate transport via diffusion (extracellular to periplasm)
   2-Oxoglutarate [extracellular space] <-> 2-Oxoglutarate [periplasm]

12. hydrogen transport
   H2 [extracellular space] <-> H2 [periplasm]

13. sucrose transport transport via diffusion (extracellular to periplasm)
   Sucrose [extracellular space] <-> Sucrose [periplasm]

14. glucose transport via diffusion (extracellular to periplasm)
   D-Glucose [extracellular space] <-> D-Glucose [periplasm]

15. L-leucine transport via diffusion (extracellular to periplasm)
   L-Leucine [extracellular space] <-> L-Leucine [periplasm]

16. copper (Cu+2) transport via diffusion (extracellular to periplasm)
   Cu2+ [extracellular space] <-> Cu2+ [periplasm]

17. L-alanine transport via diffusion (extracellular to periplasm)
   L-Alanine [extracellular space] <-> L-Alanine [periplasm]

18. ammonia transport via diffusion (extracellular to periplasm)
   Ammonium [extracellular space] <-> Ammonium [periplasm]

19. L-arginine transport via diffusion (extracellular to periplasm)
   L-Arginine [extracellular space] <-> L-Arginine [periplasm]

20. sulfate transport via diffusion (extracellular to periplasm)
   Sulfate [extracellular space] <-> Sulfate [periplasm]

21. spermidine transport via diffusion (extracellular to periplasm)
   Spermidine [extracellular space] <-> Spermidine [periplasm]

22. L-proline transport via diffusion (extracellular to periplasm)
   L-Proline [extracellular space] <-> L-Proline [periplasm]

23. putrescine transport via diffusion (extracellular to periplasm)
   Putrescine [extracellular space] <-> Putrescine [periplasm]

24. Ethanol transport via diffusion (extracellular to periplasm)
   Ethanol [extracellular space] <-> Ethanol [periplasm]

25. L-histidine transport via diffusion (extracellular to periplasm)
   L-Histidine [extracellular space] <-> L-Histidine [periplasm]

26. oxygen transport via diffusion (extracellular to periplasm)
   O2 [extracellular space] <-> O2 [periplasm]

27. iron (III) transport via diffusion (extracellular to periplasm)
   Fe3+ [extracellular space] <-> Fe3+ [periplasm]

28. acetate transport via diffusion (extracellular to periplasm)
   Acetate [extracellular space] <-> Acetate [periplasm]

29. Manganese (Mn+2) transport via diffusion (extracellular to periplasm)
   Mn2+ [extracellular space] <-> Mn2+ [periplasm]

30. sodium transport via diffusion (extracellular to periplasm)
   Sodium [extracellular space] <-> Sodium [periplasm]

31. L-lysine transport via diffusion (extracellular to periplasm)
   L-Lysine [extracellular space] <-> L-Lysine [periplasm]

32. Urea transport via diffusion (extracellular to periplasm)
   Urea [extracellular space] <-> Urea [periplasm]

33. nitrate transport via diffusion (extracellular to periplasm)
   Nitrate [extracellular space] <-> Nitrate [periplasm]

34. fumarate transport via diffusion (extracellular to periplasm)
   Fumarate [extracellular space] <-> Fumarate [periplasm]

35. D-fructose transport via diffusion (extracellular to periplasm)
   D-Fructose [extracellular space] <-> D-Fructose [periplasm]

36. cobalt (Co+2) transport via diffusion (extracellular to periplasm)
   Co2+ [extracellular space] <-> Co2+ [periplasm]

37. succinate transport via diffusion (extracellular to periplasm)
   Succinate [extracellular space] <-> Succinate [periplasm]

38. Cyanate transport via diffusion (extracellular to periplasm)
   Cyanate [extracellular space] <-> Cyanate [periplasm]

39. phosphate transport via diffusion (extracellular to periplasm)
   Phosphate [extracellular space] <-> Phosphate [periplasm]

40. citrate transport via diffusion (extracellular to periplasm)
   Citrate [extracellular space] <-> Citrate [periplasm]

41. L-serine transport via diffusion (extracellular to periplasm)
   L-Serine [extracellular space] <-> L-Serine [periplasm]

42. CO2 transport via diffusion (extracellular to periplasm)
   CO2 [extracellular space] <-> CO2 [periplasm]

43. zinc (Zn+2) transport via diffusion (extracellular to periplasm)
   Zinc [extracellular space] <-> Zinc [periplasm]

44. magnesium (Mg+2) transport via diffusion (extracellular to periplasm)
   magnesium [extracellular space] <-> magnesium [periplasm]